Citric Acid Cycle in an organism or community that the file does not name
Subsystem of CL_bin_12_pep (JianfengLiu1/Biohydrogen_GEMs_iMeta), a genome-scale metabolic model of an organism or community that the file does not name. It holds 4 reactions and 6 genes.
The model file names no subsystems; reactions are grouped by the subsystem or pathway that their identifiers have in BiGG, VMH, KEGG or MetaCyc, so a group may be only a fragment of its pathway.

reaction | equation | compartment | EC | gene rule | PMID
2-Oxogluterate dehydrogenase | 2-Oxoglutarate + Coenzyme A + Nicotinamide adenine dinucleotide => CO2 + Nicotinamide adenine dinucleotide - reduced + Succinyl-CoA | cytosol | 1.2.1.52, 1.2.4.2, 1.8.1.4, 2.3.1.61 | CL_bin_12_GM001326 | -
Fumarase | Fumarate + H2O <=> L-Malate | cytosol | 4.2.1.2 | CL_bin_12_GM001581 | -
Malate dehydrogenase | L-Malate + Nicotinamide adenine dinucleotide <=> H+ + Nicotinamide adenine dinucleotide - reduced + Oxaloacetate | cytosol | 1.1.1.299, 1.1.1.37 | CL_bin_12_GM000369 or CL_bin_12_GM000435 or CL_bin_12_GM000819 | -
Succinate dehydrogenase | Flavin adenine dinucleotide reduced + Fumarate => Flavin adenine dinucleotide oxidized + Succinate | cytosol | 1.3.5.1 | CL_bin_12_GM000537 | -

Genes: CL_bin_12_GM001326, CL_bin_12_GM001581, CL_bin_12_GM000369, CL_bin_12_GM000435, CL_bin_12_GM000819, CL_bin_12_GM000537